1973156.3 (emmamglass/bacterialvaginosis_interactions): Fatty acid biosynthesis
Organism: Gardnerella sp. KA00735
33 reactions and 5 genes.
The model file names no subsystems; reactions are grouped by the subsystem or pathway that their identifiers have in BiGG, VMH, KEGG or MetaCyc, so a group may be only a fragment of its pathway.
Identifiers like gva:HMPREF0424_1197 are KEGG genes, often of other species, which seem to stand in for this genome's matching genes.

reaction | equation | compartment | EC | gene rule | PMID
3-Oxo-Dodecanoyl-[Acyl-Carrier Protein] Reductase | NADP + D-3-Hydroxydodecanoyl-[acp] <=> NADPH + 3-oxododecanoyl-acp | cytosol | 1.1.1.100, 2.3.1.85, 2.3.1.86 | gva:HMPREF0424_1197 | -
3-oxo-dodecanoyl-[acyl-carrier protein] synthase | Decanoyl-ACP + Malonyl-acyl-carrierprotein- <=> CO2 + 3-oxododecanoyl-acp + ACP | cytosol | 2.3.1.179, 2.3.1.180, 2.3.1.41 | gva:HMPREF0424_1197 | -
3-oxoacyl-[acyl-carrier-protein] synthase | Myristoyl-ACP + Malonyl-acyl-carrierprotein- <=> 3-oxohexadecanoyl-acp + ACP + CO2 | cytosol | 2.3.1.179, 2.3.1.180, 2.3.1.41 | gva:HMPREF0424_1197 | -
(3R)-3-Hydroxypalmitoyl-[acyl-carrier-protein]:NADP+ oxidoreductase | R-3-hydroxypalmitoyl-acyl-carrierprotein- + NADP + 2 H+ <=> NADPH + 3-oxohexadecanoyl-acp | cytosol | 1.1.1.100, 2.3.1.85, 2.3.1.86 | gva:HMPREF0424_1197 | -
Acetoacetyl-[Acyl-Carrier Protein] Synthase | Acetyl-ACP + Malonyl-acyl-carrierprotein- <=> Acetoacetyl-ACP + CO2 + ACP | cytosol | 2.3.1.179, 2.3.1.180, 2.3.1.41 | gva:HMPREF0424_1197 | -
(3R)-3-Hydroxybutanoyl-[acyl-carrier protein]:NADP+ oxidoreductase | (R)-3-Hydroxybutanoyl-[acyl-carrier protein] + NADP <=> NADPH + Acetoacetyl-ACP | cytosol | 1.1.1.100, 2.3.1.85, 2.3.1.86 | gva:HMPREF0424_1197 | -
3-Oxoacyl-[Acyl-Carrier-Protein] Synthase Homolog | hexadecanoyl-acp + H+ + Malonyl-acyl-carrierprotein- <=> 3-Oxostearoyl-[acp] + CO2 + ACP | cytosol | 2.3.1.-, 2.3.1.179, 2.3.1.41 | gva:HMPREF0424_1197 | -
Beta-Ketoacyl-Acp Synthetase | Dodecanoyl-ACP + Malonyl-acyl-carrierprotein- <=> CO2 + 3-oxotetradecanoyl-acp + ACP | cytosol | 2.3.1.179, 2.3.1.180, 2.3.1.41 | gva:HMPREF0424_1197 | -
3-Oxo-Meristoyl-[Acyl-Carrier Protein] Reductase | HMA + NADP <=> 3-oxotetradecanoyl-acp + NADPH | cytosol | 1.1.1.100, 2.3.1.85, 2.3.1.86 | gva:HMPREF0424_1197 | -
FabD | Malonyl-CoA + H+ + ACP <=> CoA + Malonyl-acyl-carrierprotein- | cytosol | 2.3.1.39, 2.3.1.85, 2.3.1.86 | gva:HMPREF0424_1197 | -
3-oxo-decanoyl-[acyl-carrier protein] synthase | Octanoyl-ACP + Malonyl-acyl-carrierprotein- <=> 3-oxodecanoyl-acp + CO2 + ACP | cytosol | 2.3.1.179, 2.3.1.180, 2.3.1.41 | gva:HMPREF0424_1197 | -
(3R)-3-Hydroxydecanoyl-[acyl-carrier-protein]:NADP+ oxidoreductase | (R)-3-Hydroxydecanoyl-[acyl-carrier protein] + NADP <=> NADPH + H+ + 3-oxodecanoyl-acp | cytosol | 1.1.1.100, 2.3.1.85, 2.3.1.86 | gva:HMPREF0424_1197 | -
3-oxoacyl-[acyl-carrier-protein] synthase III, beta-ketoacyl-ACP synthase III / 3-ketoacyl-acyl carrier protein synthase III (KAS III) | Acetyl-CoA + ACP <=> CoA + Acetyl-ACP | cytosol | 2.3.1.179, 2.3.1.180, 2.3.1.38 | gva:HMPREF0424_1197 | -
3-oxo-hexanoyl-[acyl-carrier protein] synthase | Butyryl-ACP + Malonyl-acyl-carrierprotein- <=> 3-Oxohexanoyl-[acp] + CO2 + ACP | cytosol | 2.3.1.179, 2.3.1.180, 2.3.1.41 | gva:HMPREF0424_1197 | -
3-Hydroxyhexanoyl-[Acyl-Carrier Protein] Reductase | NADP + D-3-Hydroxyhexanoyl-[acp] <=> NADPH + 3-Oxohexanoyl-[acp] | cytosol | 1.1.1.100, 2.3.1.85, 2.3.1.86 | gva:HMPREF0424_1197 | -
3-oxo-octanoyl-[acyl-carrier protein] synthase | H+ + Hexanoyl-ACP + Malonyl-acyl-carrierprotein- <=> CO2 + 3-oxooctanoyl-acp + ACP | cytosol | 2.3.1.179, 2.3.1.180, 2.3.1.41 | gva:HMPREF0424_1197 | -
(3R)-3-Hydroxyoctanoyl-[acyl-carrier-protein]:NADP+ oxidoreductase | (R)-3-Hydroxyoctanoyl-[acyl-carrier protein] + NADP <=> 3-oxooctanoyl-acp + NADPH + H+ | cytosol | 1.1.1.100, 2.3.1.85, 2.3.1.86 | gva:HMPREF0424_1197 | -
Trans Dodec-2-Enoyl-[Acp] Reductase | Dodecanoyl-ACP + NAD <=> (2E)-Dodecenoyl-[acp] + NADH + 2 H+ | cytosol | 1.3.1.9, 2.3.1.86 | gva:HMPREF0424_1197 | -
Fatty-Acid Synthase | D-3-Hydroxydodecanoyl-[acp] <=> H2O + (2E)-Dodecenoyl-[acp] | cytosol | 2.3.1.85, 2.3.1.86, 4.2.1.58 | gva:HMPREF0424_1197 | -
2enoyl-acp reductase (c10:0) | Decanoyl-ACP + NAD <=> (2E)-Decenoyl-[acp] + NADH + 2 H+ | cytosol | 1.3.1.9, 2.3.1.86 | gva:HMPREF0424_1197 | -
Fatty-Acid Synthase | (R)-3-Hydroxydecanoyl-[acyl-carrier protein] <=> H2O + H+ + (2E)-Decenoyl-[acp] | cytosol | 2.3.1.85, 2.3.1.86, 4.2.1.58 | gva:HMPREF0424_1197 | -
Fatty-Acid Synthase | (R)-3-Hydroxyoctanoyl-[acyl-carrier protein] <=> (2E)-Octenoyl-[acp] + H2O | cytosol | 2.3.1.85, 2.3.1.86, 4.2.1.58 | gva:HMPREF0424_1197 | -
Trans Oct-2-Enoyl-[Acp] Reductase | Octanoyl-ACP + NAD <=> NADH + H+ + (2E)-Octenoyl-[acp] | cytosol | 1.3.1.9, 2.3.1.86 | gva:HMPREF0424_1197 | -
Fatty-Acid Synthase | HMA <=> (2E)-Tetradecenoyl-[acp] + H2O | cytosol | 2.3.1.85, 2.3.1.86, 4.2.1.59 | gva:HMPREF0424_1197 | -
C-acyltransferase(decarboxylating, oxoacyl- and enoyl-reducing) | NAD + Myristoyl-ACP <=> NADH + 2 H+ + (2E)-Tetradecenoyl-[acp] | cytosol | 1.3.1.9, 2.3.1.86 | gva:HMPREF0424_1197 | -
2enoyl-acp reductase (c16:0) | NAD + hexadecanoyl-acp <=> (2E)-Hexadecenoyl-[acp] + NADH + H+ | cytosol | 1.3.1.9, 2.3.1.86 | gva:HMPREF0424_1197 | -
Fatty-Acid Synthase | 2 H+ + R-3-hydroxypalmitoyl-acyl-carrierprotein- <=> H2O + (2E)-Hexadecenoyl-[acp] | cytosol | 2.3.1.85, 2.3.1.86, 4.2.1.61 | gva:HMPREF0424_1197 | -
Trans Hex-2-Enoyl-[Acp]-Reductase | Hexanoyl-ACP + NAD <=> (2E)-Hexenoyl-[acp] + NADH + H+ | cytosol | 1.3.1.9, 2.3.1.86 | gva:HMPREF0424_1197 | -
Fatty-Acid Synthase | D-3-Hydroxyhexanoyl-[acp] <=> H2O + (2E)-Hexenoyl-[acp] | cytosol | 2.3.1.85, 2.3.1.86, 4.2.1.58 | gva:HMPREF0424_1197 | -
2enoyl-acp reductase (c4:0) | Butyryl-ACP + NAD <=> But-2-enoyl-[acyl-carrier protein] + NADH + 2 H+ | cytosol | 1.3.1.9, 2.3.1.86 | gva:HMPREF0424_1197 | -
Crotonoyl-[Acyl-Carrier-Protein] Hydratase | (R)-3-Hydroxybutanoyl-[acyl-carrier protein] <=> H2O + But-2-enoyl-[acyl-carrier protein] | cytosol | 4.2.1.58 | gva:HMPREF0424_1197 | -
Acyl-Coenzyme A Ligase | Palmitate + ATP + CoA => Palmitoyl-CoA + PPi + AMP + H+ | cytosol | 6.2.1.3 | gva:HMPREF0424_0949 or gvg:HMPREF0421_20952 or gva:HMPREF0424_0812 | -
ACCOACr | ATP + Acetyl-CoA + H2CO3 => ADP + Phosphate + H+ + Malonyl-CoA | cytosol | 6.4.1.2 | gva:HMPREF0424_1199 | -

Genes: gva:HMPREF0424_1197, gva:HMPREF0424_0949, gvg:HMPREF0421_20952, gva:HMPREF0424_0812, gva:HMPREF0424_1199